# Cardiolipin Biosynthesis CL(18:2(9Z,12Z)/16:0/16:0/18:0) (SMP0216839)

Organism: Homo sapiens
Category: Metabolite Pathway / Metabolic

## Description
Cardiolipin (CL) is an important component of the inner mitochondrial membrane where it constitutes about 20% of the total lipid composition. It is essential for the optimal function of numerous enzymes that are involved in mitochondrial energy metabolism (Wikipedia). Cardiolipin biosynthesis occurs mainly in the mitochondria, but there also exists an alternative synthesis route for CDP-diacylglycerol that takes place in the endoplasmic reticulum. This second route may supplement this pathway. All membrane-localized enzymes are coloured dark green in the image. First, dihydroxyacetone phosphate (or glycerone phosphate) from glycolysis is used by the cytosolic enzyme glycerol-3-phosphate dehydrogenase [NAD(+)] to synthesize sn-glycerol 3-phosphate. Second, the mitochondrial outer membrane enzyme glycerol-3-phosphate acyltransferase esterifies an acyl-group to the sn-1 position of sn-glycerol 3-phosphate to form 1-acyl-sn-glycerol 3-phosphate (lysophosphatidic acid or LPA). Third, the enzyme 1-acyl-sn-glycerol-3-phosphate acyltransferase converts LPA into phosphatidic acid (PA or 1,2-diacyl-sn-glycerol 3-phosphate) by esterifying an acyl-group to the sn-2 position of the glycerol backbone. PA is then transferred to the inner mitochondrial membrane to continue cardiolipin synthesis. Fourth, magnesium-dependent phosphatidate cytidylyltransferase catalyzes the conversion of PA into CDP-diacylglycerol. Fifth, CDP-diacylglycerol--glycerol-3-phosphate 3-phosphatidyltransferase synthesizes phosphatidylglycerophosphate (PGP). Sixth, phosphatidylglycerophosphatase and protein-tyrosine phosphatase dephosphorylates PGP to form phosphatidylglycerol (PG). Last, cardiolipin synthase catalyzes the synthesis of cardiolipin by transferring a phosphatidyl group from a second CDP-diacylglycerol to PG. It requires a divalent metal cation cofactor.

## References
PMID 16678169, PMID 21173190, PMID 22409430, PMID 18238778, PMID 16460752, PMID 24549054, PMID 7772607, PMID 14702039, PMID 17974005